agita_genomic (mishakula-group/Dechloromonas_agitata_GSM): L-isoleucine biosynthesis III
Organism: an organism or community that the file does not name
20 reactions and 8 genes.

1. L-Leucine:2-oxoglutarate aminotransferase (BCTA_glu_h), EC 2.6.1.42
   2-Oxoglutarate-c0 + L-Leucine-c0 <=> L-Glutamate-c0 + 4MOP-c0  (cytosol)
   Genes: NZ_KI912532_1_1054905_1054018 or NZ_KI912532_1_3609769_3610662
   KEGG R01090; MetaNetX MNXR96229

2. L-Valine:2-oxoglutarate aminotransferase (BCTA_val_h), EC 2.6.1.42
   2-Oxoglutarate-c0 + L-Valine-c0 <=> L-Glutamate-c0 + 3-Methyl-2-oxobutanoate-c0  (cytosol)
   Genes: NZ_KI912532_1_1054905_1054018 or NZ_KI912532_1_3609769_3610662
   KEGG R01214; MetaNetX MNXR96230

3. L-Isoleucine:2-oxoglutarate aminotransferase (BCTA), EC 2.6.1.42
   2-Oxoglutarate-c0 + L-Isoleucine-c0 <=> L-Glutamate-c0 + 3MOP-c0  (cytosol)
   Genes: NZ_KI912532_1_1054905_1054018 or NZ_KI912532_1_3609769_3610662
   KEGG R02199; MetaNetX MNXR96228

4. (R)-2,3-Dihydroxy-3-methylbutanoate hydro-lyase (rxn15467_c0), EC 4.2.1.9
   (R)-2,3-Dihydroxy-3-methylbutanoate-c0 => H2O-c0 + 3-Methyl-2-oxobutanoate-c0  (cytosol)
   Genes: NZ_KI912532_1_537018_535171

5. pyruvate:pyruvate acetaldehydetransferase (decarboxylating) (rxn00003_c0), EC 2.2.1.6, 4.1.3.18
   H+-c0 + 2 Pyruvate-c0 => CO2-c0 + ALCTT  (cytosol)
   Genes: (NZ_KI912532_1_2337669_2335999 or NZ_KI912532_1_3446286_3444598) and NZ_KI912532_1_3444569_3444081
   KEGG R00006; MetaNetX MNXR106335

6. 2-Acetolactate pyruvate-lyase (carboxylating) (rxn02185_c0), EC 2.2.1.6, 4.1.3.18
   ALCTT + TPP-c0 <=> Pyruvate-c0 + 2-Hydroxyethyl-ThPP-c0  (cytosol)
   Genes: (NZ_KI912532_1_2337669_2335999 or NZ_KI912532_1_3446286_3444598) and NZ_KI912532_1_3444569_3444081
   KEGG R03050; MetaNetX MNXR107912

7. (S)-2-Aceto-2-hydroxybutanoate pyruvate-lyase (carboxylating) (rxn03194_c0), EC 2.2.1.6, 4.1.3.18
   2-Hydroxyethyl-ThPP-c0 + 2-Oxobutyrate-c0 <=> TPP-c0 + 2-Aceto-2-hydroxybutanoate  (cytosol)
   Genes: (NZ_KI912532_1_2337669_2335999 or NZ_KI912532_1_3446286_3444598) and NZ_KI912532_1_3444569_3444081

8. (S)-2-Aceto-2-hydroxybutanoate:NADP+ oxidoreductase (isomerizing) (rxn03436_c0), EC 1.1.1.86, 1.1.1.89
   2-Aceto-2-hydroxybutanoate <=> (R)-3-Hydroxy-3-methyl-2-oxopentanoate-c0  (cytosol)
   Genes: NZ_KI912532_1_3444052_3443039

9. (R)-2,3-Dihydroxy-3-methylpentanoate:NADP+ oxidoreductase (isomerizing) (rxn03435_c0), EC 1.1.1.86, 1.1.1.89
   NADP-c0 + 2,3-Dihydroxy-3-methylvalerate <=> H+-c0 + NADPH-c0 + (R)-3-Hydroxy-3-methyl-2-oxopentanoate-c0  (cytosol)
   Genes: NZ_KI912532_1_3444052_3443039

10. pyruvate:thiamin diphosphate acetaldehydetransferase (decarboxylating) (PDHam1hi), EC 1.2.4.1
   H+-c0 + Pyruvate-c0 + TPP-c0 => CO2-c0 + 2-Hydroxyethyl-ThPP-c0  (cytosol)
   Genes: NZ_KI912532_1_1383531_1382638 and (NZ_KI912532_1_2337669_2335999 or NZ_KI912532_1_3446286_3444598) and NZ_KI912532_1_3444569_3444081
   KEGG R00014; MetaNetX MNXR102428

11. (S)-2-Acetolactate pyruvate-lyase (carboxylating) (rxn15491_c0), EC 2.2.1.6, 4.1.3.18
   TPP-c0 + (S)-2-Acetolactate-c0 <=> Pyruvate-c0 + 2-Hydroxyethyl-ThPP-c0  (cytosol)
   Genes: (NZ_KI912532_1_2337669_2335999 or NZ_KI912532_1_3446286_3444598) and NZ_KI912532_1_3444569_3444081

12. pyruvate:2-oxobutanoate acetaldehydetransferase (decarboxylating) (rxn08043_c0), EC 2.2.1.6, 4.1.3.18
   H+-c0 + Pyruvate-c0 + 2-Oxobutyrate-c0 => CO2-c0 + 2-Aceto-2-hydroxybutanoate  (cytosol)
   Genes: (NZ_KI912532_1_2337669_2335999 or NZ_KI912532_1_3446286_3444598) and NZ_KI912532_1_3444569_3444081

13. ketol-acid reductoisomerase (2-Acetolactate) (rxn08764_c0), EC 1.1.1.86, 1.1.1.89
   H+-c0 + NADPH-c0 + 2-Aceto-2-hydroxybutanoate <=> NADP-c0 + 2,3-Dihydroxy-3-methylvalerate  (cytosol)
   Genes: NZ_KI912532_1_3444052_3443039

14. (R)-2,3-Dihydroxy-3-methylpentanoate hydro-lyase (rxn03437_c0), EC 4.2.1.9
   2,3-Dihydroxy-3-methylvalerate => H2O-c0 + 3MOP-c0  (cytosol)
   Genes: NZ_KI912532_1_537018_535171

15. (R)-2,3-Dihydroxy-3-methylbutanoate:NADP+ oxidoreductase (isomerizing) (rxn03068_c0), EC 1.1.1.86, 1.1.1.89
   NADP-c0 + 2,3-Dihydroxy-isovalerate <=> H+-c0 + NADPH-c0 + 2-Oxo-3-hydroxyisovalerate-c0  (cytosol)
   Genes: NZ_KI912532_1_3444052_3443039

16. (S)-2-Acetolactate methylmutase (rxn15511_c0), EC 1.1.1.86, 1.1.1.89
   (S)-2-Acetolactate-c0 <=> 2-Oxo-3-hydroxyisovalerate-c0  (cytosol)
   Genes: NZ_KI912532_1_3444052_3443039

17. 2,3-Dihydroxy-3-methylbutanoate:NADP+ oxidoreductase (isomerizing) (rxn02186_c0), EC 1.1.1.86, 1.1.1.89
   H+-c0 + ALCTT + NADPH-c0 => NADP-c0 + 2,3-Dihydroxy-isovalerate  (cytosol)
   Genes: NZ_KI912532_1_3444052_3443039
   KEGG R03051; MetaNetX MNXR107913

18. 2,3-Dihydroxy-3-methylbutanoate hydro-lyase (rxn00898_c0), EC 4.2.1.9
   2,3-Dihydroxy-isovalerate => H2O-c0 + 3-Methyl-2-oxobutanoate-c0  (cytosol)
   Genes: NZ_KI912532_1_537018_535171
   KEGG R01209; MetaNetX MNXR106867

19. (R)-2,3-Dihydroxy-3-methylbutanoate:NADP+ oxidoreductase (isomerizing) (rxn15466_c0), EC 1.1.1.86, 1.1.1.89
   NADP-c0 + (R)-2,3-Dihydroxy-3-methylbutanoate-c0 <=> H+-c0 + NADPH-c0 + (S)-2-Acetolactate-c0  (cytosol)
   Genes: NZ_KI912532_1_3444052_3443039

20. pyruvate:pyruvate acetaldehydetransferase (decarboxylating) (rxn15021_c0), EC 2.2.1.6, 4.1.3.18
   H+-c0 + 2 Pyruvate-c0 => CO2-c0 + (S)-2-Acetolactate-c0  (cytosol)
   Genes: (NZ_KI912532_1_2337669_2335999 or NZ_KI912532_1_3446286_3444598) and NZ_KI912532_1_3444569_3444081